EMBL GEMs Sneathia sanguinegens CCUG41628: genome-scale metabolic model of Sneathia sanguinegens CCUG41628
Built automatically with CarveMe from the RefSeq genome (Machado et al. 2018, PMID 30192979).

The model has 955 reactions, 754 metabolites and 260 genes. Metabolites by compartment: cytosol 489, extracellular space 141, periplasm 124.
The model file names no subsystems; reactions are grouped by the subsystem or pathway that their identifiers have in BiGG, VMH, KEGG or MetaCyc, so a group may be only a fragment of its pathway.

Subsystems (reactions, genes):
- Exchange and demand reactions: 140, 0
- Transport, Inner Membrane: 88, 8
- Glycerophospholipid metabolism: 80, 6
- Transport: 76, 44
- Nucleotide Salvage Pathway: 72, 26
- Alternate Carbon Metabolism: 62, 38
- Transport, Outer Membrane Porin: 53, 1
- Cell Envelope Biosynthesis: 48, 19
- Cofactor and Prosthetic Group Biosynthesis: 41, 23
- Transport, extracellular: 32, 7
- Glycolysis / Gluconeogenesis: 21, 22
- Membrane Lipid Metabolism: 17, 1
- Inorganic Ion Transport and Metabolism: 15, 4
- Arginine and proline metabolism: 12, 7
- Methionine Metabolism: 12, 7
- Purine and Pyrimidine Biosynthesis: 11, 5
- Pyruvate metabolism: 10, 8
- Murein Recycling: 10, 4
- Amino acids and related molecules: 9, 4
- Reactions with no subsystem: 9, 3
- Pentose phosphate pathway: 9, 10
- Threonine and Lysine Metabolism: 8, 6
- Folate Metabolism: 7, 3
- Sterol Biosynthesis: 6, 3
- Nucleotides and nucleic acids: 5, 2
- Citric Acid Cycle: 5, 2
- Transport, Outer Membrane: 4, 1
- Alanine and Aspartate Metabolism: 4, 4
- Aromatic Compound degradation: 4, 0
- Pyrimidine metabolism: 4, 3
- Tyrosine, Tryptophan, and Phenylalanine Metabolism: 4, 0
- TCA cycle: 3, 1
- Cysteine Metabolism: 3, 4
- Folate biosynthesis: 3, 0
- Energy Metabolism: 3, 0
- Galactose metabolism: 3, 1
- Glycine and Serine Metabolism: 3, 4
- Murein Biosynthesis: 3, 2
- Anaplerotic Reactions: 3, 2
- Lipids: 2, 0
- Nucleotide Metabolism: 2, 1
- Starch and sucrose metabolism: 2, 2
- Oxidative Phosphorylation: 2, 2
- Polyprenyl Metabolism: 2, 1
- Methylglyoxal Metabolism: 2, 1
- Mannitol Metabolism: 2, 0
- Vitamins and Cofactor Biosynthesis: 2, 1
- NAD Metabolism: 2, 2
- Biomass and maintenance functions: 2, 3
- Amino Acid Metabolism: 2, 3
- Pentose and glucuronate interconversions: 2, 0
- Aromatic Compounds Degradation, B Ketoadipate pathway: 1, 0
- Benzoate degradation: 1, 1
- Nucleotides: 1, 1
- IMP Biosynthesis: 1, 0
- Sulfur metabolism: 1, 0
- Glycine, serine and threonine metabolism: 1, 1
- Nitrogen metabolism: 1, 1
- Cellulose Metabolism: 1, 0
- Other Amino Acid Metabolism: 1, 1
- Secondary transporters: 1, 0
- Purine metabolism: 1, 1
- Fatty Acid Metabolism: 1, 0
- Glutamate metabolism: 1, 0
- Glyoxylate Metabolism: 1, 1
- Calvin cycle/Pentose phosphate pathway: 1, 0
- Butanoate metabolism: 1, 0
- Glycine, serine, alanine, and threonine metabolism: 1, 0
- 1 2 Propanediol Catabolism: 1, 0
- Nitrite metabolism: 1, 1
- Glycolysis: 1, 0
- Central Metabolism: 1, 0
- Histidine metabolism: 1, 1
- Starch metabolism: 1, 1
- Carbohydrates and related molecules: 1, 0
- Cofactor and Prosthetic Group Metabolism: 1, 2
- ATP-driven transport: 1, 5
- Valine, leucine, and isoleucine metabolism: 1, 2
- Tryptophan metabolism: 1, 1
- Aromatic Compounds Degradation, Toluene Pathway: 1, 0

Biomass reaction Biomass reaction: 0.000215957 10-Formyltetrahydrofolate + 0.497466 L-Alanine + 0.000215957 S-Adenosyl-L-methionine + 0.286451 L-Arginine + 0.233442 L-Asparagine + 0.233442 L-Aspartate + 52.4155 ATP + 0.00504062 Calcium + 0.00504062 Chloride + 0.000557809 Coenzyme A + 9.68419e-05 Co2+ + 0.129292 CTP + 0.000686609 Cu2+ + 0.0886878 L-Cysteine + 0.0253397 DATP + 0.0261638 DCTP + 0.0261638 DGTP + 0.0253397 DTTP + 0.000215957 Flavin adenine dinucleotide oxidized + 0.00650293 Fe2+ + 0.00756142 Fe3+ + 0.254849 L-Glutamine + 0.254849 L-Glutamate + 0.59329 Glycine + 0.208303 GTP + 47.0666 H2O + 0.0917461 L-Histidine + 0.281354 L-Isoleucine + 0.189029 Potassium + 0.436303 L-Leucine + 0.332324 L-Lysine + 0.148832 L-Methionine + 0.00840103 Magnesium + 0.000215957 5,10-Methylenetetrahydrofolate + 0.000669178 Mn2+ + 9.68419e-05 Menaquinol 8 + 0.00177318 Nicotinamide adenine dinucleotide + 0.000432883 Nicotinamide adenine dinucleotide phosphate + 0.179414 L-Phenylalanine + 0.214074 L-Proline + 0.000215957 Pyridoxal 5'-phosphate + 0.000215957 Riboflavin + 0.208977 L-Serine + 0.004201 Sulfate + 0.000215957 5,6,7,8-Tetrahydrofolate + 0.000215957 Thiamine diphosphate + 0.245675 L-Threonine + 0.0550478 L-Tryptophan + 0.133541 L-Tyrosine + 0.0968419 Undecaprenyl-diphospho-N-acetylmuramoyl-(N-acetylglucosamine)-L-ala-D-glu-meso-2,6-diaminopimeloyl-D-ala-D-ala + 0.139553 UTP + 0.409798 L-Valine + 0.000330231 Zinc => 52.2462 ADP + 52.2462 H+ + 52.242 Phosphate + 0.749462 Diphosphate